Cysteine and methionine metabolism in an organism or community that the file does not name
Subsystem of bin21.fa_assembly.RAST.mdl (vicru93/Community-scale-metabolic-modelling-in-AD), a genome-scale metabolic model of an organism or community that the file does not name. It holds 13 reactions and 16 genes.
The model file names no subsystems; reactions are grouped by the subsystem or pathway that their identifiers have in BiGG, VMH, KEGG or MetaCyc, so a group may be only a fragment of its pathway.

1. acetyl-CoA:L-serine O-acetyltransferase, EC 2.3.1.30
   Acetyl-CoA + L-Serine -> CoA + O-Acetyl-L-serine  (cytosol)
   Genes: bin21.fa_assembly.RAST.CDS.95 and bin21.fa_assembly.RAST.CDS.95_mRNA

2. O3-acetyl-L-serine:hydrogen-sulfide 2-amino-2-carboxyethyltransferase, EC 2.5.1.47, 2.5.1.65
   H2S + O-Acetyl-L-serine -> Acetate + L-Cysteine  (cytosol)
   Genes: bin21.fa_assembly.RAST.CDS.368_mRNA and bin21.fa_assembly.RAST.CDS.94_mRNA and bin21.fa_assembly.RAST.CDS.368 and bin21.fa_assembly.RAST.CDS.94

3. L-Cysteine:2-oxoglutarate aminotransferase, EC 2.6.1.1, 2.6.1.3
   2-Oxoglutarate + L-Cysteine <-> L-Glutamate + Mercaptopyruvate  (cytosol)
   Genes: bin21.fa_assembly.RAST.CDS.2091

4. L-Cysteate:2-oxoglutarate aminotransferase, EC 2.6.1.1
   2-Oxoglutarate + L-Cysteate <-> L-Glutamate + 3-Sulfopyruvate  (cytosol)
   Genes: bin21.fa_assembly.RAST.CDS.2091

5. O-Succinyl-L-homoserine succinate-lyase (adding cysteine), EC 2.5.1.48, 4.2.99.9
   L-Cysteine + O-Succinyl-L-homoserine -> Succinate + H+ + (2R)-2-azaniumyl-4-{[(2R)-2-azaniumyl-2-carboxylatoethyl]sulfanyl}butanoate  (cytosol)
   Genes: bin21.fa_assembly.RAST.CDS.1865 and bin21.fa_assembly.RAST.CDS.1801 and bin21.fa_assembly.RAST.CDS.369

6. O-acetyl-L-homoserine:hydrogen sulfide S-(3-amino-3-carboxypropyl)transferase, EC 2.5.1.49, 4.2.99.10
   H2S + O-Acetyl-L-homoserine -> Acetate + Homocysteine  (cytosol)
   Genes: bin21.fa_assembly.RAST.CDS.1865 and bin21.fa_assembly.RAST.CDS.1801 and bin21.fa_assembly.RAST.CDS.369

7. 5-Methyltetrahydrofolate:L-homocysteine S-methyltransferase, EC 2.1.1.13
   Homocysteine + 5-Methyltetrahydrofolate <-> L-Methionine + Tetrahydrofolate  (cytosol)
   Genes: bin21.fa_assembly.RAST.CDS.1586_mRNA and bin21.fa_assembly.RAST.CDS.1586

8. L-methionine:oxidized-thioredoxin S-oxidoreductase, EC 1.8.4.14, 1.8.4.13
   H2O + L-Methionine + trdox <-> L-Methionine S-oxide + trdrd  (cytosol)
   Genes: bin21.fa_assembly.RAST.CDS.1158 and bin21.fa_assembly.RAST.CDS.1158_mRNA

9. O-acetyl-L-homoserine acetate-lyase (L-homocysteine forming)
   H2S2O3 + O-Acetyl-L-homoserine + trdrd -> Acetate + H+ + Sulfite + Homocysteine + trdox  (cytosol)
   Genes: bin21.fa_assembly.RAST.CDS.1865 and bin21.fa_assembly.RAST.CDS.1801 and bin21.fa_assembly.RAST.CDS.369

10. ATP:L-methionine S-adenosyltransferase, EC 2.5.1.6
   H2O + ATP + L-Methionine -> Phosphate + PPi + S-Adenosyl-L-methionine + H+  (cytosol)

11. Succinyl-CoA:L-homoserine O-succinyltransferase, EC 2.3.1.46
   Succinyl-CoA + L-Homoserine -> CoA + O-Succinyl-L-homoserine  (cytosol)
   Genes: bin21.fa_assembly.RAST.CDS.170_mRNA and bin21.fa_assembly.RAST.CDS.170

12. O4-succinyl-L-homoserine:hydrogen sulfide S-(3-amino-3-carboxypropyl)transferase, EC 2.5.1.48, 2.5.1.-
   H2S + O-Succinyl-L-homoserine -> Succinate + Homocysteine  (cytosol)
   Genes: bin21.fa_assembly.RAST.CDS.1865 and bin21.fa_assembly.RAST.CDS.1801 and bin21.fa_assembly.RAST.CDS.369

13. O-Succinyl-L-homoserine succinate-lyase (deaminating; 2-oxobutanoate-forming), EC 2.5.1.48, 4.3.1.-
   H2O + O-Succinyl-L-homoserine -> NH3 + Succinate + H+ + 2-Oxobutyrate  (cytosol)